Nucleotide metabolism - Prochlorococcus sp. MIT 0801
KEGG pathway prm01232
Organism: Prochlorococcus sp. MIT 0801 (Prokaryotes > Bacteria > Cyanobacteriota > Prochlorococcus)
Projected from a reference pathway through KEGG orthologs, so not all of it need apply to this organism.
Class: Pathway map

## Guanine ribonucleotide biosynthesis, IMP => GDP,GTP (module M00050, complete in this genome)
1) IMP => Xanthosine 5'-phosphate. IMP + NAD+ + H2O <=> Xanthosine 5'-phosphate + NADH + H+ (R01130, EC 1.1.1.205). Catalysed by IMP dehydrogenase: EW15_1586.
2) Xanthosine 5'-phosphate => GMP. ATP + Xanthosine 5'-phosphate + Ammonia <=> AMP + Diphosphate + GMP (R01230, EC 6.3.5.2). Catalysed by GMP synthase (glutamine-hydrolysing): EW15_0037. Alternatively: ATP + Xanthosine 5'-phosphate + L-Glutamine + H2O <=> AMP + Diphosphate + GMP + L-Glutamate (R01231, EC 6.3.5.2). Catalysed by GMP synthase (glutamine-hydrolysing): EW15_0037.
3) GMP <=> GDP. ATP + GMP <=> ADP + GDP (R00332, EC 2.7.4.8). Catalysed by guanylate kinase: EW15_0562.
4) GDP <=> GTP. ATP + GDP <=> ADP + GTP (R00330, EC 2.7.4.6). Catalysed by nucleoside-diphosphate kinase: EW15_0063.

## Pyrimidine ribonucleotide biosynthesis, UMP => UDP/UTP,CDP/CTP (module M00052, complete in this genome)
1) UMP <=> UDP. ATP + UMP <=> ADP + UDP (R00158, EC 2.7.4.22). Catalysed by uridylate kinase: EW15_0620.
2) UDP <=> UTP. ATP + UDP <=> ADP + UTP (R00156, EC 2.7.4.6). Catalysed by nucleoside-diphosphate kinase: EW15_0063.
3) UTP => CTP. ATP + UTP + Ammonia <=> ADP + Orthophosphate + CTP (R00571, EC 6.3.4.2). Catalysed by CTP synthase: EW15_2248. Alternatively: ATP + UTP + L-Glutamine + H2O <=> ADP + Orthophosphate + CTP + L-Glutamate (R00573, EC 6.3.4.2). Catalysed by CTP synthase: EW15_2248.
4) CTP <=> CDP. ATP + CDP <=> ADP + CTP (R00570, EC 2.7.4.6). Catalysed by nucleoside-diphosphate kinase: EW15_0063.

## Adenine ribonucleotide biosynthesis, IMP => ADP,ATP (module M00049, complete in this genome)
1) IMP => N6-(1,2-Dicarboxyethyl)-AMP. GTP + IMP + L-Aspartate <=> GDP + Orthophosphate + N6-(1,2-Dicarboxyethyl)-AMP (R01135, EC 6.3.4.4). Catalysed by adenylosuccinate synthase: EW15_0604.
2) N6-(1,2-Dicarboxyethyl)-AMP => AMP. N6-(1,2-Dicarboxyethyl)-AMP <=> Fumarate + AMP (R01083, EC 4.3.2.2). Catalysed by adenylosuccinate lyase: EW15_1918.
3) AMP <=> ADP. ATP + AMP <=> 2 ADP (R00127, EC 2.7.4.3). Catalysed by adenylate kinase: EW15_2058.
4) ADP <=> ATP. ATP + NDP <=> ADP + Nucleoside triphosphate (R00331, EC 2.7.4.6). Catalysed by nucleoside-diphosphate kinase: EW15_0063.

## Deoxyribonucleotide biosynthesis, ADP/GDP/CDP/UDP => dATP/dGTP/dCTP/dUTP (module M00053, partly present)
1) ADP => dADP. Reaction R02017. No gene is listed for this step.
2) dADP <=> dATP. ATP + dADP <=> ADP + dATP (R01137, EC 2.7.4.6). Catalysed by nucleoside-diphosphate kinase: EW15_0063.
3) New starting compound: GDP => dGDP. Reaction R02019. No gene is listed for this step.
4) dGDP <=> dGTP. ATP + dGDP <=> ADP + dGTP (R01857, EC 2.7.4.6). Catalysed by nucleoside-diphosphate kinase: EW15_0063.
5) New starting compound: CDP => dCDP. Reaction R02024. No gene is listed for this step.
6) dCDP <=> dCTP. ATP + dCDP <=> ADP + dCTP (R02326, EC 2.7.4.6). Catalysed by nucleoside-diphosphate kinase: EW15_0063.
7) New starting compound: UDP <=> dUDP. Reaction R02018. No gene is listed for this step.
8) dUDP <=> dUTP. ATP + dUDP <=> ADP + dUTP (R02331, EC 2.7.4.6). Catalysed by nucleoside-diphosphate kinase: EW15_0063.

## Pyrimidine deoxyribonucleotide biosynthesis, UDP => dTTP (module M00938, partly present)
1) UDP <=> dUDP. Reaction R02018. No gene is listed for this step.
2) dUDP <=> dUTP. Reaction R02331 (EW15_0063), as in step 8 of module M00053.
3) dUTP => dUMP. Reaction R02100. No gene is listed for this step.
4) dUMP => dTMP. 5,10-Methylenetetrahydrofolate + dUMP + NADPH + H+ <=> Tetrahydrofolate + dTMP + NADP+ (R06613, EC 2.1.1.148). Catalysed by thymidylate synthase (FAD): EW15_0336.
5) dTMP => dTDP. ATP + dTMP <=> ADP + dTDP (R02094, EC 2.7.4.9). Catalysed by dTMP kinase: EW15_0217.
6) dTDP <=> dTTP. ATP + dTDP <=> ADP + dTTP (R02093, EC 2.7.4.6). Catalysed by nucleoside-diphosphate kinase: EW15_0063.

## Further reactions
IMP => Inosine. IMP + H2O <=> Inosine + Orthophosphate (R01126, EC 3.1.3.5). Catalysed by 5'/3'-nucleotidase: EW15_1747.
AMP => Adenosine. AMP + H2O <=> Adenosine + Orthophosphate (R00183, EC 3.1.3.5). Catalysed by 5'/3'-nucleotidase: EW15_1747.
GMP => Guanosine. GMP + H2O <=> Guanosine + Orthophosphate (R01227, EC 3.1.3.5). Catalysed by 5'/3'-nucleotidase: EW15_1747.
Adenine <=> AMP. AMP + Diphosphate <=> Adenine + 5-Phospho-alpha-D-ribose 1-diphosphate (R00190, EC 2.4.2.7). Catalysed by adenine phosphoribosyltransferase: EW15_1073.
dGMP => Deoxyguanosine. dGMP + H2O <=> Deoxyguanosine + Orthophosphate (R01968, EC 3.1.3.5). Catalysed by 5'/3'-nucleotidase: EW15_1747.
dGMP <=> dGDP. ATP + dGMP <=> ADP + dGDP (R02090, EC 2.7.4.8). Catalysed by guanylate kinase: EW15_0562.
Cytosine => Uracil. Cytosine + H2O <=> Uracil + Ammonia (R00974, EC 3.5.4.1). Catalysed by cytosine/creatinine deaminase: EW15_1782.
Uracil => UMP. UMP + Diphosphate <=> Uracil + 5-Phospho-alpha-D-ribose 1-diphosphate (R00966, EC 2.4.2.9). Catalysed by uracil phosphoribosyltransferase: EW15_0864.
UMP => Uridine. UMP + H2O <=> Uridine + Orthophosphate (R00963, EC 3.1.3.5). Catalysed by 5'/3'-nucleotidase: EW15_1747.
Uridine => UMP. ATP + Uridine <=> ADP + UMP (R00964, EC 2.7.1.48). Catalysed by uridine kinase: EW15_1087.
Uridine => UMP. GTP + Uridine <=> GDP + UMP (R00968, EC 2.7.1.48). Catalysed by uridine kinase: EW15_1087.
CMP => Cytidine. CMP + H2O <=> Cytidine + Orthophosphate (R00511, EC 3.1.3.5). Catalysed by 5'/3'-nucleotidase: EW15_1747.
Cytidine => CMP. ATP + Cytidine <=> ADP + CMP (R00513, EC 2.7.1.48). Catalysed by uridine kinase: EW15_1087.
CMP <=> CDP. ATP + CMP <=> ADP + CDP (R00512, EC 2.7.4.25). Catalysed by pantoate ligase / CMP/dCMP kinase: EW15_2111.
Cytidine => CMP. GTP + Cytidine <=> GDP + CMP (R00517, EC 2.7.1.48). Catalysed by uridine kinase: EW15_1087.
dUMP => dUDP. ATP + dUMP <=> ADP + dUDP (R02098, EC 2.7.4.9). Catalysed by dTMP kinase: EW15_0217.
dUMP => Deoxyuridine. dUMP + H2O <=> Deoxyuridine + Orthophosphate (R02102, EC 3.1.3.5). Catalysed by 5'/3'-nucleotidase: EW15_1747.
dCMP => Deoxycytidine. dCMP + H2O <=> Deoxycytidine + Orthophosphate (R01664, EC 3.1.3.5). Catalysed by 5'/3'-nucleotidase: EW15_1747.
dCMP <=> dCDP. ATP + dCMP <=> ADP + dCDP (R01665, EC 2.7.4.25). Catalysed by pantoate ligase / CMP/dCMP kinase: EW15_2111.
dCTP => dUTP. dCTP + H2O <=> dUTP + Ammonia (R02325, EC 3.5.4.13). Catalysed by dCTP deaminase: EW15_0337.
dTMP => Thymidine. dTMP + H2O <=> Thymidine + Orthophosphate (R01569, EC 3.1.3.5). Catalysed by 5'/3'-nucleotidase: EW15_1747.
dTTP => dTMP. dTTP + H2O <=> dTMP + Diphosphate (R11323, EC 3.6.1.-). Catalysed by nucleoside triphosphate pyrophosphatase: EW15_1668.
Xanthosine 5'-phosphate => Xanthosine. Xanthosine 5'-phosphate + H2O <=> Xanthosine + Orthophosphate (R02719, EC 3.1.3.5). Catalysed by 5'/3'-nucleotidase: EW15_1747.
ATP => dATP. dATP + Thioredoxin disulfide + H2O <=> ATP + Thioredoxin (R02014, EC 1.17.4.2). Catalysed by ribonucleotide reductase, class II: EW15_0762.
GTP => dGTP. dGTP + Thioredoxin disulfide + H2O <=> GTP + Thioredoxin (R02020, EC 1.17.4.2). Catalysed by ribonucleotide reductase, class II: EW15_0762.
UTP => UMP. UTP + H2O <=> UMP + Diphosphate (R00662, EC 3.6.1.-). Catalysed by nucleoside triphosphate pyrophosphatase: EW15_1668.
UTP => dUTP. dUTP + Thioredoxin disulfide + H2O <=> UTP + Thioredoxin (R02023, EC 1.17.4.2). Catalysed by ribonucleotide reductase, class II: EW15_0762.
CTP => CMP. CTP + H2O <=> CMP + Diphosphate (R00515, EC 3.6.1.-). Catalysed by nucleoside triphosphate pyrophosphatase: EW15_1668.
CTP => dCTP. dCTP + Thioredoxin disulfide + H2O <=> CTP + Thioredoxin (R02022, EC 1.17.4.2). Catalysed by ribonucleotide reductase, class II: EW15_0762.
XTP => Xanthosine 5'-phosphate. XTP + H2O <=> Xanthosine 5'-phosphate + Diphosphate (R02720, EC 3.6.1.66). Catalysed by XTP/dITP diphosphohydrolase: EW15_0372.
dIDP <=> dITP. ATP + dIDP <=> ADP + dITP (R03530, EC 2.7.4.6). Catalysed by nucleoside-diphosphate kinase: EW15_0063.
dITP => 2'-Deoxyinosine 5'-phosphate. dITP + H2O <=> 2'-Deoxyinosine 5'-phosphate + Diphosphate (R03531, EC 3.6.1.66). Catalysed by XTP/dITP diphosphohydrolase: EW15_0372.
2'-Deoxyinosine 5'-phosphate => Deoxyinosine. 2'-Deoxyinosine 5'-phosphate + H2O <=> Deoxyinosine + Orthophosphate (R12958, EC 3.1.3.5). Catalysed by 5'/3'-nucleotidase: EW15_1747.
IDP <=> ITP. ATP + IDP <=> ADP + ITP (R00722, EC 2.7.4.6). Catalysed by nucleoside-diphosphate kinase: EW15_0063.
dAMP <=> dADP. ATP + dAMP <=> ADP + dADP (R01547, EC 2.7.4.3). Catalysed by adenylate kinase: EW15_2058.
dAMP => Deoxyadenosine. dAMP + H2O <=> Deoxyadenosine + Orthophosphate (R02088, EC 3.1.3.5). Catalysed by 5'/3'-nucleotidase: EW15_1747.

## Modules complete in this genome
Adenine ribonucleotide biosynthesis, IMP => ADP,ATP (M00049)
Guanine ribonucleotide biosynthesis, IMP => GDP,GTP (M00050)
Pyrimidine ribonucleotide biosynthesis, UMP => UDP/UTP,CDP/CTP (M00052)
